Tepidimicrobiaceae_MAG_08__testmultiplegenomes_RAST_fbamodel_SEED_model (TheMEMOLab/SalmonMicrobialGenomeAtlas_SMGA): Nicotinate and nicotinamide metabolism
Organism: an organism or community that the file does not name
13 reactions and 11 genes.
The model file names no subsystems; reactions are grouped by the subsystem or pathway that their identifiers have in BiGG, VMH, KEGG or MetaCyc, so a group may be only a fragment of its pathway.

reaction | equation | compartment | EC | gene rule | PMID
ATP:NAD+ 2'-phosphotransferase | ATP + NAD <-> NADP + ADP + H+ | cytosol_0 | 2.7.1.23 | Tepidimicrobiaceae_MAG_08__testmultiplegenomes.RAST.CDS.891 | -
NAD+ phosphohydrolase | H2O + NAD -> AMP + 2 H+ + Nicotinamide ribonucleotide | cytosol_0 | 3.6.1.22, 3.6.1.9 | Tepidimicrobiaceae_MAG_08__testmultiplegenomes.RAST.CDS.991 | -
Nicotinamide ribonucleotide phosphohydrolase | H2O + Nicotinamide ribonucleotide -> Phosphate + N-Ribosylnicotinamide | cytosol_0 | 3.1.3.5 | Tepidimicrobiaceae_MAG_08__testmultiplegenomes.RAST.CDS.681 | -
N-Ribosylnicotinamide:orthophosphate ribosyltransferase | Phosphate + N-Ribosylnicotinamide <-> H+ + Nicotinamide + Ribose 1-phosphate | cytosol_0 | 2.4.2.1 | Tepidimicrobiaceae_MAG_08__testmultiplegenomes.RAST.CDS.763 or Tepidimicrobiaceae_MAG_08__testmultiplegenomes.RAST.CDS.273 | -
Nicotinamide amidohydrolase | H2O + Nicotinamide -> NH3 + Niacin | cytosol_0 | 3.5.1.19, 3.5.1.4 | Tepidimicrobiaceae_MAG_08__testmultiplegenomes.RAST.CDS.519 or Tepidimicrobiaceae_MAG_08__testmultiplegenomes.RAST.CDS.520 | -
nicotinic acid mononucleotide pyrophosphorylase | H2O + ATP + PRPP + Niacin -> ADP + Phosphate + PPi + H+ + Nicotinate ribonucleotide | cytosol_0 | 2.4.2.11, 6.3.4.21 | Tepidimicrobiaceae_MAG_08__testmultiplegenomes.RAST.CDS.1755 | -
Nicotinate D-ribonucleotide phosphohydrolase | H2O + Nicotinate ribonucleotide -> Phosphate + Nicotinate D-ribonucleoside | cytosol_0 | 3.1.3.5 | Tepidimicrobiaceae_MAG_08__testmultiplegenomes.RAST.CDS.681 | -
Nicotinate D-ribonucleoside:orthophosphate ribosyltransferase | Phosphate + Nicotinate D-ribonucleoside <-> H+ + Niacin + Ribose 1-phosphate | cytosol_0 | 2.4.2.1 | Tepidimicrobiaceae_MAG_08__testmultiplegenomes.RAST.CDS.273 or Tepidimicrobiaceae_MAG_08__testmultiplegenomes.RAST.CDS.763 | -
Nicotinate D ribonucleotide diphosphate phosphoribosyltransferase | PPi + Nicotinate ribonucleotide <-> PRPP + Niacin | cytosol_0 | 2.4.2.11 | Tepidimicrobiaceae_MAG_08__testmultiplegenomes.RAST.CDS.1755 | -
Nicotinamide-D-ribonucleotide amidohydrolase | H2O + Nicotinamide ribonucleotide <-> NH3 + Nicotinate ribonucleotide | cytosol_0 | 3.5.1.42 | Tepidimicrobiaceae_MAG_08__testmultiplegenomes.RAST.CDS.1510 | -
ATP:nicotinamide-nucleotide adenylyltransferase | ATP + Nicotinate ribonucleotide <-> PPi + Deamido-NAD | cytosol_0 | 2.7.7.1, 2.7.7.18 | Tepidimicrobiaceae_MAG_08__testmultiplegenomes.RAST.CDS.570 | -
deamido NAD plus ammonia ligase AMP forming | ATP + NH3 + Deamido-NAD -> NAD + PPi + AMP + 2 H+ | cytosol_0 | 6.3.1.5, 6.3.5.1 | Tepidimicrobiaceae_MAG_08__testmultiplegenomes.RAST.CDS.1077 | -
ATP:nicotinamide-nucleotide adenylyltransferase | ATP + Nicotinamide ribonucleotide -> NAD + PPi | cytosol_0 | 2.7.7.1, 2.7.7.18 | Tepidimicrobiaceae_MAG_08__testmultiplegenomes.RAST.CDS.570 | -